# Cardiolipin Biosynthesis CL(i-13:0/a-13:0/18:2(9Z,11Z)/i-12:0) (SMP0055268, PW056176)

Organism: Homo sapiens
Category: Disease

## Description
Cardiolipin (CL) is an important component of the inner mitochondrial membrane where it constitutes about 20% of the total lipid composition. It is essential for the optimal function of numerous enzymes that are involved in mitochondrial energy metabolism. (Wikipedia) Cardiolipin biosynthesis occurs mainly in the mitochondria, but there also exists an alternative synthesis route for CDP-diacylglycerol that takes place in the endoplasmic reticulum. This second route may supplement this pathway. All membrane-localized enzymes are coloured dark green in the image. First, dihydroxyacetone phosphate (or glycerone phosphate) from glycolysis is used by the cytosolic enzyme glycerol-3-phosphate dehydrogenase [NAD(+)] to synthesize sn-glycerol 3-phosphate. Second, the mitochondrial outer membrane enzyme glycerol-3-phosphate acyltransferase esterifies an acyl-group to the sn-1 position of sn-glycerol 3-phosphate to form 1-acyl-sn-glycerol 3-phosphate (lysophosphatidic acid or LPA). Third, the enzyme 1-acyl-sn-glycerol-3-phosphate acyltransferase converts LPA into phosphatidic acid (PA or 1,2-diacyl-sn-glycerol 3-phosphate) by esterifying an acyl-group to the sn-2 position of the glycerol backbone. PA is then transferred to the inner mitochondrial membrane to continue cardiolipin synthesis. Fourth, magnesium-dependent phosphatidate cytidylyltransferase catalyzes the conversion of PA into CDP-diacylglycerol. Fifth, CDP-diacylglycerol--glycerol-3-phosphate 3-phosphatidyltransferase synthesizes phosphatidylglycerophosphate (PGP). Sixth, phosphatidylglycerophosphatase and protein-tyrosine phosphatase dephosphorylates PGP to form phosphatidylglycerol (PG). Last, cardiolipin synthase catalyzes the synthesis of cardiolipin by transferring a phosphatidyl group from a second CDP-diacylglycerol to PG. It requires a divalent metal cation cofactor. Newly synthesized cardiolipins undergo remodeling, a process carried out by the enzyme tafazzin. A mutated tafazzin gene disrupts this post-synthetic remodeling and causes Barth syndrome (BTHS), an X-linked human disease (PMID: 16973164). BTHS patients seem to lack acyl specificity and consequently, many potential cardiolipin species can exist (PMID: 16226238).

## Reactions and transport
1. NADH + Dihydroxyacetone phosphate + Hydrogen Ion => NAD + Glycerol 3-phosphate; catalyst: Glycerol-3-phosphate dehydrogenase [NAD(+)], cytoplasmic (GPD1)
2. Isotridecanoyl-CoA + Glycerol 3-phosphate => Coenzyme A + LPA(i-13:0/0:0); catalyst: Glycerol-3-phosphate acyltransferase 1, mitochondrial (GPAM)
3. Anteisotridecanoyl-CoA + LPA(i-13:0/0:0) => Coenzyme A + PA(i-13:0/a-13:0); catalyst: 1-acyl-sn-glycerol-3-phosphate acyltransferase epsilon (AGPAT5)
4. Cytidine triphosphate + PA(i-13:0/a-13:0) => CDP-DG(i-13:0/a-13:0) + Pyrophosphate; catalyst: Phosphatidate cytidylyltransferase 2 (CDS2); EC 2.7.7.41
5. CDP-DG(i-13:0/a-13:0) + Glycerol 3-phosphate => Cytidine monophosphate + PGP(i-13:0/a-13:0); catalyst: CDP-diacylglycerol--glycerol-3-phosphate 3-phosphatidyltransferase, mitochondrial (PGS1); EC 2.7.8.5
6. PGP(i-13:0/a-13:0) + Water => PG(i-13:0/a-13:0) + Phosphate; catalyst: Phosphatidylglycerophosphatase and protein-tyrosine phosphatase 1 (PTPMT1)
7. CDP-DG(18:2(9Z,11Z)/i-12:0) + PG(i-13:0/a-13:0) => Cytidine monophosphate + CL(i-13:0/a-13:0/18:2(9Z,11Z)/i-12:0); catalyst: Cardiolipin synthase (CRLS1)

## Linked pathways
Glycolysis via Dihydroxyacetone phosphate

## Proteins
Phosphatidate cytidylyltransferase 2 (CDS2, O95674); Cardiolipin synthase (CRLS1, Q9UJA2); CDP-diacylglycerol--glycerol-3-phosphate 3-phosphatidyltransferase, mitochondrial (PGS1, Q32NB8); Glycerol-3-phosphate acyltransferase 1, mitochondrial (GPAM, Q9HCL2); Glycerol-3-phosphate dehydrogenase [NAD(+)], cytoplasmic (GPD1, P21695); Phosphatidylglycerophosphatase and protein-tyrosine phosphatase 1 (PTPMT1, Q8WUK0); 1-acyl-sn-glycerol-3-phosphate acyltransferase epsilon (AGPAT5, Q9NUQ2)

## Metabolites
Anteisotridecanoyl-CoA; CDP-DG(18:2(9Z,11Z)/i-12:0); CDP-DG(i-13:0/a-13:0); CL(i-13:0/a-13:0/18:2(9Z,11Z)/i-12:0); Coenzyme A; Cytidine monophosphate; Cytidine triphosphate; Dihydroxyacetone phosphate; Glycerol 3-phosphate; Hydrogen Ion; Isotridecanoyl-CoA; LPA(i-13:0/0:0); NAD; NADH; PA(i-13:0/a-13:0); PG(i-13:0/a-13:0); PGP(i-13:0/a-13:0); Phosphate; Pyrophosphate; Water

## References
PMID 16678169, PMID 21173190, PMID 22409430, PMID 18238778, PMID 16460752, PMID 24549054, PMID 7772607, PMID 14702039, PMID 17974005